One subsystem of Lactobacillus mali KCTC 3596 = DSM 20444 (Tjmoutinho/Lactobacillus), a genome-scale metabolic model of Liquorilactobacillus mali KCTC 3596 = DSM 20444: 12 reactions and 15 genes.
The model file names no subsystems; reactions are grouped by the subsystem or pathway that their identifiers have in BiGG, VMH, KEGG or MetaCyc, so a group may be only a fragment of its pathway.

1. ATP:D-ribose 5-phosphotransferase, EC 2.7.1.15
   ATP + D-Ribose <-> ADP + H+ + ribose-5-phosphate  (cytosol)
   Genes: 1046596_._4_._peg_._2387

2. ATP:D-ribose-5-phosphate diphosphotransferase, EC 2.7.6.1
   ATP + ribose-5-phosphate <-> AMP + H+ + PRPP  (cytosol)
   Genes: 1046596_._4_._peg_._1181 or 1046596_._4_._peg_._2437

3. Sedoheptulose-7-phosphate:D-glyceraldehyde-3-phosphate glycolaldehyde transferase, EC 2.2.1.1
   Glyceraldehyde3-phosphate + Sedoheptulose7-phosphate <-> ribose-5-phosphate + D-Xylulose5-phosphate  (cytosol)
   Genes: 1046596_._4_._peg_._1519

4. D-Ribulose-5-phosphate 3-epimerase, EC 5.1.3.1
   D-Ribulose5-phosphate <-> D-Xylulose5-phosphate  (cytosol)
   Genes: (1046596_._4_._peg_._1521 or 1046596_._4_._peg_._991) or 1046596_._4_._peg_._2627

5. D-Xylulose 5-phosphate D-glyceraldehyde-3-phosphate-lyase (adding phosphate; acetyl-phosphate-forming), EC 4.1.2.22, 4.1.2.9
   Phosphate + D-Xylulose5-phosphate -> H2O + Glyceraldehyde3-phosphate + Acetylphosphate  (cytosol)
   Genes: 1046596_._4_._peg_._570

6. sedoheptulose-7-phosphate:D-glyceraldehyde-3-phosphate glyceronetransferase, EC 2.2.1.2
   Glyceraldehyde3-phosphate + Sedoheptulose7-phosphate <-> D-fructose-6-phosphate + D-Erythrose4-phosphate  (cytosol)
   Genes: 1046596_._4_._peg_._1520 or 1046596_._4_._peg_._1792

7. ATP:2-dehydro-3-deoxy-D-gluconate 6-phosphotransferase, EC 2.7.1.178, 2.7.1.45
   ATP + 2-keto-3-deoxygluconate <-> ADP + H+ + 2-Keto-3-deoxy-6-phosphogluconate  (cytosol)
   Genes: 1046596_._4_._peg_._548

8. ATP:(R)-glycerate 2-phosphotransferase, EC 2.7.1.-, 2.7.1.165, 2.7.1.31
   ATP + Glycerate <-> ADP + H+ + 2-Phospho-D-glycerate  (cytosol)
   Genes: 1046596_._4_._peg_._1386

9. Deoxyribokinase, EC 2.7.1.15
   ADP + H+ + deoxyribose-5-phosphate <-> ATP + Thyminose  (cytosol)
   Genes: 1046596_._4_._peg_._2387

10. beta-D-Glucose-6-phosphate:NADP+ 1-oxoreductase, EC 1.1.1.49
   NADP + beta-D-Glucose 6-phosphate <-> NADPH + H+ + 6-phospho-D-glucono-1-5-lactone  (cytosol)
   Genes: 1046596_._4_._peg_._220

11. 6-Phospho-D-glucono-1,5-lactone lactonohydrolase, EC 3.1.1.31
   H2O + 6-phospho-D-glucono-1-5-lactone -> H+ + 6-Phospho-D-gluconate  (cytosol)
   Genes: 1046596_._4_._peg_._150

12. 6-Phospho-D-gluconate:NADP+ 2-oxidoreductase (decarboxylating), EC 1.1.1.351, 1.1.1.44
   NADP + 6-Phospho-D-gluconate -> NADPH + CO2 + D-Ribulose5-phosphate  (cytosol)
   Genes: 1046596_._4_._peg_._861

Genes: 1046596_._4_._peg_._2387, 1046596_._4_._peg_._548, 1046596_._4_._peg_._1521, 1046596_._4_._peg_._991, 1046596_._4_._peg_._2627, 1046596_._4_._peg_._1386, 1046596_._4_._peg_._150, 1046596_._4_._peg_._1520, 1046596_._4_._peg_._1792, 1046596_._4_._peg_._1181, 1046596_._4_._peg_._2437, 1046596_._4_._peg_._861, 1046596_._4_._peg_._570, 1046596_._4_._peg_._1519, 1046596_._4_._peg_._220

Subsystem: Pentose phosphate pathway